One subsystem of SRR9205966.asm1 (Gibbons-Lab/2021_microbiome_course_data), a genome-scale metabolic model of an organism or community that the file does not name: 16 reactions and 21 genes.
The model file names no subsystems; reactions are grouped by the subsystem or pathway that their identifiers have in BiGG, VMH, KEGG or MetaCyc, so a group may be only a fragment of its pathway.

- L-Aspartate + ATP ⇌ 4-Phospho-L-aspartate + ADP in the cytosol. Aspartate kinase (EC 2.7.2.4), encoded by k141_50_21 or k141_75_25. Rhea 23776, 23777; KEGG R00480; MetaNetX MNXR96085.
- L-Aspartate 4-semialdehyde + NADP+ + Phosphate ⇌ 4-Phospho-L-aspartate + H+ + NADPH in the cytosol. Aspartate-semialdehyde dehydrogenase (EC 1.2.1.11), encoded by k141_50_10. Rhea 24284, 24285; KEGG R02291; MetaNetX MNXR96039.
- L-Allo-threonine + NADP+ ⇌ L-2-Amino-3-oxobutanoate + H+ + NADPH in the cytosol. L-allo-threonine dehydrogenase (EC 1.1.1.381), encoded by k141_42_165. Rhea 30055, 30056; KEGG R10851; MetaNetX MNXR96121.
- L-Homoserine + NADP+ ⇌ L-Aspartate 4-semialdehyde + H+ + NADPH in the cytosol. Homoserine dehydrogenase (NADPH) (EC 1.1.1.3), encoded by k141_50_21 or k141_75_25. Rhea 15761, 15762; KEGG R01775; MetaNetX MNXR100734.
- L-Aspartate 4-semialdehyde + Pyruvate → 2,3-Dihydrodipicolinate + 2 H2O + H+ in the cytosol. Dihydrodipicolinate synthase, encoded by k141_49_161. Rhea 14845, 14846; MetaNetX MNXR125801.
- 2,3-Dihydrodipicolinate + H+ + NADPH → NADP+ + 2,3,4,5-Tetrahydrodipicolinate in the cytosol. Dihydrodipicolinate reductase (NADPH) (EC 1.3.1.26), encoded by k141_75_74. MetaNetX MNXR134418.
- H2O + Succinyl-CoA + 2,3,4,5-Tetrahydrodipicolinate → CoA + N-Succinyl-2-L-amino-6-oxoheptanedioate in the cytosol. Tetrahydrodipicolinate succinylase (EC 2.3.1.117), encoded by k141_47_18 or k141_50_23. Rhea 17325, 17326; KEGG R04365; MetaNetX MNXR104806.
- 2-Oxoglutarate + N-Succinyl-LL-2,6-diaminoheptanedioate ⇌ L-Glutamate + N-Succinyl-2-L-amino-6-oxoheptanedioate in the cytosol. Succinyldiaminopimelate transaminase (EC 2.6.1.17), encoded by k141_42_83 or k141_47_40 or k141_49_30 or k141_5_14 or k141_75_57. Rhea 11960, 11961; KEGG R04475; MetaNetX MNXR104301.
- ATP + L-Homoserine → ADP + H+ + O-Phospho-L-homoserine in the cytosol. Homoserine kinase (EC 2.7.1.39), encoded by k141_37_30. Rhea 13985, 13986; KEGG R01771; MetaNetX MNXR100737.
- H2O + O-Phospho-L-homoserine → Phosphate + L-Threonine in the cytosol. Threonine synthase (EC 4.2.3.1), encoded by k141_37_29 or k141_47_11. Rhea 10840, 10841; KEGG R01466; MetaNetX MNXR104846.
- L-Threonine → Acetaldehyde + Glycine in the cytosol. Threonine aldolase (EC 4.1.2.48, 4.1.2.5), encoded by k141_47_58. Rhea 19625, 19626; KEGG R00751; MetaNetX MNXR104833.
- H2O + L-Threonine O-3-phosphate → Phosphate + L-Threonine in the periplasm. Phospho-L-threonine phosphatase (periplasmic) (EC 3.1.3), encoded by k141_40_29. Rhea 30579, 30580; MetaNetX MNXR103332.
- H2O + N-Succinyl-LL-2,6-diaminoheptanedioate → LL-2,6-Diaminoheptanedioate + Succinate in the cytosol. Succinyl-diaminopimelate desuccinylase (EC 3.5.1.18), encoded by k141_73_20. Rhea 22608, 22609; KEGG R02734; MetaNetX MNXR104300.
- LL-2,6-Diaminoheptanedioate ⇌ Meso-2,6-Diaminoheptanedioate in the cytosol. Diaminopimelate epimerase (EC 5.1.1.7), encoded by k141_24_8. Rhea 15393, 15394; KEGG R02735; MetaNetX MNXR97143.
- Meso-2,6-Diaminoheptanedioate + H+ → CO2 + L-Lysine in the cytosol. Diaminopimelate decarboxylase (EC 4.1.1.20), encoded by k141_73_70. Rhea 15101, 15102; KEGG R00451; MetaNetX MNXR97141.
- L-Allo-threonine → Acetaldehyde + Glycine in the cytosol. L-allo-Threonine Aldolase, encoded by k141_47_58.

Genes: k141_50_10, k141_50_21, k141_75_25, k141_42_165, k141_73_70, k141_24_8, k141_75_74, k141_49_161, k141_37_30, k141_40_29, k141_73_20, k141_42_83, k141_47_40, k141_49_30, k141_5_14, k141_75_57, k141_47_18, k141_50_23, k141_47_58, k141_37_29, k141_47_11

Subsystem: Threonine and Lysine Metabolism